AGORA2 Bacteroides nov ERR2221137: Methionine and cysteine metabolism
Organism: Bacteroides nov ERR2221137
17 reactions and 16 genes.

1. O-Acetyl-L-homoserine acetate-lyase, EC 2.5.1.49
   O-Acetyl-L-homoserine + Reduced thioredoxin + thiosulfate(2-) <=> Acetate + H+ + L-homocysteine + Sulfite + Oxidized thioredoxin  (cytosol)
   Genes: ERR2221137.contigs.RAST.CDS.3180 or ERR2221137.contigs.RAST.CDS.529
   MetaNetX MNXR93985

2. cysteine synthase (Thiosulfate), EC 2.5.1.47
   O-Acetyl-L-serine + Reduced thioredoxin + thiosulfate(2-) <=> Acetate + L-cysteine + H+ + Sulfite + Oxidized thioredoxin  (cytosol)
   Genes: ERR2221137.contigs.RAST.CDS.79 or ERR2221137.contigs.RAST.CDS.4158
   MetaNetX MNXR82091

3. Cysteine Desulfhydrase, EC 4.4.1.1
   L-cysteine + H2O => Hydrogen sulfide + Ammonium + Pyruvate  (cytosol)
   Genes: ERR2221137.contigs.RAST.CDS.3943 or ERR2221137.contigs.RAST.CDS.1731
   MetaNetX MNXR82085

4. O-acetylhomoserine (thiol)-lyase, EC 2.5.1.49
   O-Acetyl-L-homoserine + Hydrogen sulfide => Acetate + H+ + L-homocysteine  (cytosol)
   Genes: ERR2221137.contigs.RAST.CDS.529 or ERR2221137.contigs.RAST.CDS.3180
   MetaNetX MNXR30666

5. Adenosylhomocysteinase, EC 3.3.1.1
   S-Adenosyl-L-homocysteine + H2O <=> Adenosine + L-homocysteine  (cytosol)
   Genes: ERR2221137.contigs.RAST.CDS.3336
   MetaNetX MNXR578

6. homocysteine S-methyltransferase, EC 2.1.1.10
   S-Adenosyl-L-methionine + L-homocysteine => S-Adenosyl-L-homocysteine + H+ + L-methionine  (cytosol)
   Genes: ERR2221137.contigs.RAST.CDS.819
   MetaNetX MNXR2929

7. S-adenosylhomocysteine nucleosidase reversible, EC 3.2.2.9
   S-Adenosyl-L-homocysteine + H2O <=> Adenine + S-Ribosyl-L-homocysteine  (cytosol)
   Genes: ERR2221137.contigs.RAST.CDS.2719 and ERR2221137.contigs.RAST.CDS.2719
   MetaNetX MNXR579

8. Methionine Adenosyltransferase, EC 2.5.1.6
   ATP + H2O + L-methionine => S-Adenosyl-L-methionine + phosphate + Diphosphate  (cytosol)
   Genes: ERR2221137.contigs.RAST.CDS.2079
   Rhea 21083; KEGG R00177; MetaNetX MNXR101407

9. L-methionine-S-oxide reductase, reversible, EC 1.8.4.13, 1.8.4.14
   L-Methionine Sulfoxide + Reduced thioredoxin <=> H2O + L-methionine + Oxidized thioredoxin  (cytosol)
   Genes: ERR2221137.contigs.RAST.CDS.469
   MetaNetX MNXR83306

10. 5-MethyltetrahydrofolateL-homocysteine S-methyltransferase, EC 2.1.1.13
   5-Methyltetrahydrofolate + L-homocysteine <=> H+ + L-methionine + 5,6,7,8-Tetrahydrofolate  (cytosol)
   Genes: ERR2221137.contigs.RAST.CDS.3240 or ERR2221137.contigs.RAST.CDS.3209
   MetaNetX MNXR3495

11. Homocysteine Methyltransferase, EC 2.1.1.10
   L-homocysteine + S-Methyl-L-methionine => H+ + 2 L-methionine  (cytosol)
   Genes: ERR2221137.contigs.RAST.CDS.819
   MetaNetX MNXR2930

12. cysteine synthase, EC 2.5.1.47
   O-Acetyl-L-serine + Hydrogen sulfide => Acetate + L-cysteine + H+  (cytosol)
   Genes: ERR2221137.contigs.RAST.CDS.79 or ERR2221137.contigs.RAST.CDS.4158
   MetaNetX MNXR30965

13. O-succinylhomoserine lyase (H2S), irreversible, EC 4.2.99.9
   Hydrogen sulfide + O-Succinyl-L-homoserine => H+ + L-homocysteine + Succinate  (cytosol)
   Genes: ERR2221137.contigs.RAST.CDS.3180 or ERR2221137.contigs.RAST.CDS.529
   MetaNetX MNXR32404

14. cystathionine b-lyase, EC 4.4.1.8
   L-cystathionine + H2O => L-homocysteine + Ammonium + Pyruvate  (cytosol)
   Genes: ERR2221137.contigs.RAST.CDS.3943 or ERR2221137.contigs.RAST.CDS.1731
   MetaNetX MNXR93712

15. homoserine O-succinyltransferase, EC 2.3.1.46
   L-homoserine + Succinyl-CoA => CoA + O-Succinyl-L-homoserine  (cytosol)
   Genes: ERR2221137.contigs.RAST.CDS.2031
   MetaNetX MNXR3051

16. Serine acetyltransferase (EC 2.3.1.30)
   Acetyl-CoA + L-serine => O-Acetyl-L-serine + CoA  (cytosol)
   Genes: ERR2221137.contigs.RAST.CDS.852
   MetaNetX MNXR4808

17. L-Serine Ammonia-Lyase Ec:4.3.1.17
   L-serine => Ammonium + Pyruvate  (cytosol)
   Genes: ERR2221137.contigs.RAST.CDS.2568 and ERR2221137.contigs.RAST.CDS.2568
   MetaNetX MNXR84190